Glyoxylate and dicarboxylate metabolism in Borrelia hermsii (strain DAH)
Subsystem of Path2Models BMID000000140647, a genome-scale metabolic model of Borrelia hermsii (strain DAH). It holds 11 reactions and 6 genes.
The model assigns no subsystems; reactions are grouped by the KEGG pathway of their KEGG reaction, so a group may be only a fragment of its pathway. Arrows are two-way because the pipeline did not curate directions.

- CoA + acetoacetyl-CoA(4-) <-> 2 acetyl-CoA(4-) in the intracellular. Acetyl-CoA:acetyl-CoA C-acetyltransferase (EC 2.3.1.16, 2.3.1.9), encoded by BH0109. KEGG R00238.
- H2O + acetyl-CoA(4-) + oxaloacetate <-> H(+) + CoA + citrate in the intracellular. acetyl-CoA:oxaloacetate C-acetyltransferase (thioester-hydrolysing) (EC 2.3.3.1, 2.3.3.3, 4.1.3.7), no gene assigned. KEGG R00351.
- H2O + cis-aconitate(3-) <-> citrate in the intracellular. citrate hydro-lyase (cis-aconitate-forming) (EC 4.2.1.3, 4.2.1.4), no gene assigned. KEGG R01325.
- H2O + 2-phosphonatoglycolate(3-) <-> glycolate + phosphate in the intracellular. 2-Phosphoglycolate phosphohydrolase (EC 3.1.3.18), encoded by BH0676. KEGG R01334.
- H2O + 10-formyltetrahydrofolate(2-) <-> H(+) + formate + (6S)-5,6,7,8-tetrahydrofolate in the intracellular. 10-Formyltetrahydrofolate amidohydrolase (EC 3.5.1.10), no gene assigned. KEGG R00944.
- (6R)-5,10-methylenetetrahydrofolate + H2O + glycine <-> L-serine + (6S)-5,6,7,8-tetrahydrofolate in the intracellular. 5,10-Methylenetetrahydrofolate:glycine hydroxymethyltransferase (EC 2.1.2.1), encoded by BH0601 or MetaCyc_GJES_599_MONOMER. KEGG R00945.
- L-serine + glyoxylate <-> glycine + 3-hydroxypyruvate in the intracellular. L-Serine:glyoxylate aminotransferase (EC 2.6.1.45), encoded by BH0601. KEGG R00588.
- glycine + (6S)-5,6,7,8-tetrahydrofolate + NAD(+) <-> NADH(2-) + CO(2) + NH4(+) + (6R)-5,10-methylenetetrahydrofolate in the intracellular. glycine synthase (EC 1.4.4.2, 1.8.1.4, 2.1.2.10), encoded by MetaCyc_GJES_731_MONOMER. KEGG R01221.
- H(+) + NADH(2-) + oxaloacetate <-> NAD(+) + (S)-malate in the intracellular. (S)-malate:NAD+ oxidoreductase (EC 1.1.1.299, 1.1.1.37, 1.1.1.38), encoded by MetaCyc_GJES_83_MONOMER. KEGG R00342.
- H2O + crotonoyl-CoA(4-) <-> (R)-3-hydroxybutanoyl-CoA(4-) in the intracellular. (3R)-3-Hydroxybutanoyl-CoA hydro-lyase (EC 1.1.1.36, 4.2.1.55), no gene assigned. KEGG R03027.
- 2 H2O + dioxygen <-> 2 hydrogen peroxide in the intracellular. hydrogen-peroxide:hydrogen-peroxide oxidoreductase (EC 1.11.1.21, 1.11.1.6), no gene assigned. KEGG R00009.